Cardiolipin Biosynthesis CL(16:0/18:1(9Z)/22:5(4Z,7Z,10Z,13Z,16Z)/16:1(9Z)) (SMP0280658)

Organism: Mus musculus
Category: Metabolite Pathway / Metabolic

Summary:
Cardiolipin (CL) is an important component of the inner mitochondrial membrane where it constitutes about 20% of the total lipid composition. It is essential for the optimal function of numerous enzymes that are involved in mitochondrial energy metabolism (Wikipedia). Cardiolipin biosynthesis occurs mainly in the mitochondria, but there also exists an alternative synthesis route for CDP-diacylglycerol that takes place in the endoplasmic reticulum. This second route may supplement this pathway. All membrane-localized enzymes are coloured dark green in the image. First, dihydroxyacetone phosphate (or glycerone phosphate) from glycolysis is used by the cytosolic enzyme glycerol-3-phosphate dehydrogenase [NAD(+)] to synthesize sn-glycerol 3-phosphate. Second, the mitochondrial outer membrane enzyme glycerol-3-phosphate acyltransferase esterifies an acyl-group to the sn-1 position of sn-glycerol 3-phosphate to form 1-acyl-sn-glycerol 3-phosphate (lysophosphatidic acid or LPA). Third, the enzyme 1-acyl-sn-glycerol-3-phosphate acyltransferase converts LPA into phosphatidic acid (PA or 1,2-diacyl-sn-glycerol 3-phosphate) by esterifying an acyl-group to the sn-2 position of the glycerol backbone. PA is then transferred to the inner mitochondrial membrane to continue cardiolipin synthesis. Fourth, magnesium-dependent phosphatidate cytidylyltransferase catalyzes the conversion of PA into CDP-diacylglycerol. Fifth, CDP-diacylglycerol--glycerol-3-phosphate 3-phosphatidyltransferase synthesizes phosphatidylglycerophosphate (PGP). Sixth, phosphatidylglycerophosphatase and protein-tyrosine phosphatase dephosphorylates PGP to form phosphatidylglycerol (PG). Last, cardiolipin synthase catalyzes the synthesis of cardiolipin by transferring a phosphatidyl group from a second CDP-diacylglycerol to PG. It requires a divalent metal cation cofactor.

Reactions among these elements:
1. Dihydroxyacetone phosphate + NADH => Glycerol 3-phosphate + NAD; catalyst: Glycerol-3-phosphate dehydrogenase [NAD(+)], cytoplasmic (Gpd1)
2. LysoPA(16:0/0:0) + Oleoyl-CoA => PA(16:0/18:1(9Z)) + Coenzyme A; catalyst: 1-Acyl-sn-glycerol-3-phosphate acyltransferase epsilon (Agpat5)
3. Cytidine triphosphate + PA(16:0/18:1(9Z)) => Pyrophosphate + CDP-DG(16:0/18:1(9Z)); catalyst: Phosphatidate cytidylyltransferase 2 (Cds2)
4. CDP-DG(16:0/18:1(9Z)) + Glycerol 3-phosphate => PGP(16:0/18:1(9Z)) + Cytidine monophosphate; catalyst: CDP-diacylglycerol--glycerol-3-phosphate 3-phosphatidyltransferase, mitochondrial (Pgs1)

Proteins:
Glycerol-3-phosphate dehydrogenase [NAD(+)], cytoplasmic (Gpd1, P13707); Glycerol-3-phosphate dehydrogenase [NAD(+)], cytoplasmic (Gpd1, Q5DTS5); 1-Acyl-sn-glycerol-3-phosphate acyltransferase epsilon (Agpat5, Q9D1E8); 1-acyl-sn-glycerol-3-phosphate acyltransferase epsilon (Agpat5, Q8CGN6); Phosphatidate cytidylyltransferase 2 (Cds2, Q99L43); Phosphatidate cytidylyltransferase 2 (Cds2, Q6NSU1); CDP-diacylglycerol--glycerol-3-phosphate 3-phosphatidyltransferase, mitochondrial (Pgs1, Q8BHF7); CDP-diacylglycerol--glycerol-3-phosphate 3-phosphatidyltransferase, mitochondrial (Pgs1, Q8R4R7); Phosphatidylglycerophosphatase and protein-tyrosine phosphatase 1 (Ptpmt1, Q66GT5); Phosphatidylglycerophosphatase and protein-tyrosine phosphatase 1 (Ptpmt1, Q9D622); Glycerol-3-phosphate acyltransferase; Cardiolipin synthase

Genes in the diagram:
Gpam, Crls1

Metabolites:
CDP-DG(16:0/18:1(9Z)); CDP-DG(22:5(4Z,7Z,10Z,13Z,16Z)/16:1(9Z)); Coenzyme A; Cytidine monophosphate; Cytidine triphosphate; Dihydroxyacetone phosphate; Glycerol 3-phosphate; Hydrogen Ion; LysoPA(16:0/0:0); NAD; NADH; Oleoyl-CoA; PA(16:0/18:1(9Z)); PG(16:0/16:0); PGP(16:0/18:1(9Z)); Phosphate; Pyrophosphate; Water

References:
PMID 3027100, PMID 3755721, PMID 3015943, PMID 1721057, PMID 16682971, PMID 16141072